# Microbial metabolism in diverse environments - Escherichia coli O8 IAI1 (commensal) (part 3 of 3)
KEGG pathway ecr01120
Organism: Escherichia coli O8 IAI1 (commensal) (Prokaryotes > Bacteria > Enterobacteria > Escherichia)
Genes are placed on KEGG's reference pathway by orthology. The organism may not use every step.

Further reactions:
  O-Succinyl-L-homoserine + Hydrogen sulfide <=> L-Homocysteine + Succinate (R01288, EC 2.5.1.48). Catalysed by cystathionine gamma-synthase: metB (ECIAI1_4148).
  Thiosulfate <=> Sulfite. Thiosulfate + Cyanide ion <=> Sulfite + Thiocyanate (R01931, EC 2.8.1.1). Catalysed by thiosulfate/3-mercaptopyruvate sulfurtransferase: sseA (ECIAI1_2573); thiosulfate sulfurtransferase: glpE (ECIAI1_3568); thiosulfate sulfurtransferase: pspE (ECIAI1_1333).
  Thiosulfate <=> Hydrogen sulfide. Thiosulfate + Menaquinol <=> Sulfite + Hydrogen sulfide + Menaquinone (R10149, EC 1.8.5.5). Catalysed by thiosulfate reductase cytochrome b subunit: ydhU (ECIAI1_1721).
  Carbamoyl phosphate <=> Ammonia + CO2. ATP + Ammonia + HCO3- <=> ADP + Carbamoyl phosphate + H2O (R00150, EC 2.7.2.2). Catalysed by carbamate kinase: yahI (ECIAI1_0320), ybcF (ECIAI1_0523), yqeA (ECIAI1_2994).
  D-Glucose 1-phosphate <=> UDP-glucose. UTP + D-Glucose 1-phosphate <=> Diphosphate + UDP-glucose (R00289, EC 2.7.7.9). Catalysed by UTP--glucose-1-phosphate uridylyltransferase: galU (ECIAI1_1256), galF (ECIAI1_2116).
  UDP-glucose <=> UDP-glucuronate. UDP-glucose + H2O + 2 NAD+ <=> UDP-glucuronate + 2 NADH + 2 H+ (R00286, EC 1.1.1.22). Catalysed by UDPglucose 6-dehydrogenase: ugd (ECIAI1_2108).
  O-Phospho-L-serine <=> L-Serine. O-Phospho-L-serine + H2O <=> L-Serine + Orthophosphate (R00582, EC 3.1.3.3). Catalysed by phosphoserine phosphatase: serB (ECIAI1_4611).
  (R)-Lactate <=> Pyruvate. (R)-Lactate + NAD+ <=> Pyruvate + NADH + H+ (R00704, EC 1.1.1.28). Catalysed by D-lactate dehydrogenase (quinone): dld (ECIAI1_2211); D-lactate dehydrogenase: ldhA (ECIAI1_1380).
  Ethanol <=> Acetaldehyde. Ethanol + NADP+ <=> Acetaldehyde + NADPH + H+ (R00746, EC 1.1.1.2). Catalysed by alcohol/geraniol dehydrogenase (NADP+): yjgB (ECIAI1_4495); alcohol dehydrogenase (NADP+): yahK (ECIAI1_0327).
  Ethanol <=> Acetaldehyde. Ethanol + NAD+ <=> Acetaldehyde + NADH + H+ (R00754, EC 1.1.1.1). Catalysed by S-(hydroxymethyl)glutathione dehydrogenase / alcohol dehydrogenase: frmA; alcohol dehydrogenase: eutG (ECIAI1_2501); acetaldehyde dehydrogenase / alcohol dehydrogenase: adhE; alcohol dehydrogenase, propanol-preferring: adhP (ECIAI1_1482); alcohol dehydrogenase: yiaY (ECIAI1_3757).
  D-Fructose 1-phosphate <=> Glycerone phosphate. D-Fructose 1-phosphate <=> Glycerone phosphate + D-Glyceraldehyde (R02568, EC 4.1.2.13). Catalysed by fructose-bisphosphate aldolase, class II: fbaA; fructose-bisphosphate aldolase, class I: fbaB.
  D-Glucose 1-phosphate <=> alpha-D-Glucose. D-Glucose 1-phosphate + H2O <=> alpha-D-Glucose + Orthophosphate (R00947, EC 3.1.3.10). Catalysed by glucose-1-phosphatase: agp (ECIAI1_1046); glucose-1-phosphatase: yihX (ECIAI1_4085).
  alpha-D-Glucose <=> beta-D-Glucose (R01602, EC 5.1.3.3). Catalysed by aldose 1-epimerase: galM (ECIAI1_0724), yihR (ECIAI1_4079).
  beta-D-Glucose <=> beta-D-Glucose 6-phosphate. ATP + beta-D-Glucose <=> ADP + beta-D-Glucose 6-phosphate (R01600, EC 2.7.1.2). Catalysed by glucokinase: glk (ECIAI1_2454).
  alpha-D-Glucose <=> alpha-D-Glucose 6-phosphate. ATP + alpha-D-Glucose <=> ADP + alpha-D-Glucose 6-phosphate (R01786, EC 2.7.1.2). Catalysed by glucokinase: glk.
  D-Glucose 1-phosphate <=> alpha-D-Glucose 6-phosphate (R00959, EC 5.4.2.2). Catalysed by phosphoglucomutase: pgm (ECIAI1_0667).
  Butanal <=> Butanoyl-CoA. Butanal + CoA + NAD+ <=> Butanoyl-CoA + NADH + H+ (R01172, EC 1.2.1.10). Catalysed by acetaldehyde dehydrogenase / alcohol dehydrogenase: adhE; acetaldehyde dehydrogenase: mhpF.
  Benzoyl phosphate <=> Benzoate. Benzoyl phosphate + H2O <=> Benzoate + Orthophosphate (R01421, EC 3.6.1.7). Catalysed by acylphosphatase: yccX (ECIAI1_1009).
  D-Glucuronate <=> D-Fructuronate (R01482, EC 5.3.1.12). Catalysed by glucuronate isomerase: uxaC.
  Pyridoxine <=> Pyridoxal. Pyridoxine + NADP+ <=> Pyridoxal + NADPH + H+ (R01708, EC 1.1.1.65). Catalysed by pyridoxine 4-dehydrogenase: ydbC (ECIAI1_1401).
  Pyridoxamine <=> Pyridoxal. Pyridoxamine + H2O + Oxygen <=> Pyridoxal + Ammonia + Hydrogen peroxide (R01710, EC 1.4.3.5). Catalysed by pyridoxamine 5'-phosphate oxidase: pdxH (ECIAI1_1690).
  Pyridoxine <=> Pyridoxal. Pyridoxine + Oxygen <=> Pyridoxal + Hydrogen peroxide (R01711, EC 1.4.3.5). Catalysed by pyridoxamine 5'-phosphate oxidase: pdxH.
  L-Homoserine <=> O-Phospho-L-homoserine. ATP + L-Homoserine <=> ADP + O-Phospho-L-homoserine (R01771, EC 2.7.1.39). Catalysed by homoserine kinase: thrB (ECIAI1_0003).
  O-Phospho-L-homoserine <=> L-Threonine. O-Phospho-L-homoserine + H2O <=> L-Threonine + Orthophosphate (R01466, EC 4.2.3.1). Catalysed by threonine synthase: thrC (ECIAI1_0004).
  L-Threonine <=> Glycine. L-Threonine <=> Glycine + Acetaldehyde (R00751, EC 4.1.2.48). Catalysed by threonine aldolase: ltaE (ECIAI1_0910).
  L-Homoserine <=> L-Aspartate 4-semialdehyde. L-Homoserine + NAD+ <=> L-Aspartate 4-semialdehyde + NADH + H+ (R01773, EC 1.1.1.3). Catalysed by bifunctional aspartokinase / homoserine dehydrogenase 1: thrA; bifunctional aspartokinase / homoserine dehydrogenase 2: metL.
  L-Homoserine <=> L-Aspartate 4-semialdehyde. L-Homoserine + NADP+ <=> L-Aspartate 4-semialdehyde + NADPH + H+ (R01775, EC 1.1.1.3). Catalysed by bifunctional aspartokinase / homoserine dehydrogenase 1: thrA; bifunctional aspartokinase / homoserine dehydrogenase 2: metL.
  L-Homoserine <=> O-Succinyl-L-homoserine. Succinyl-CoA + L-Homoserine <=> CoA + O-Succinyl-L-homoserine (R01777, EC 2.3.1.46). Catalysed by homoserine O-succinyltransferase/O-acetyltransferase: metA (ECIAI1_4233).
  Pectin <=> Pectate. Pectin + n H2O <=> n Methanol + Pectate (R02362, EC 3.1.1.11). Catalysed by pectinesterase: ybhC (ECIAI1_0742).
  L-Rhamnose <=> L-Rhamnulose (R02437, EC 5.3.1.14). Catalysed by L-rhamnose isomerase: rhaA (ECIAI1_4108).
  L-Rhamnulose <=> L-Rhamnulose 1-phosphate. ATP + L-Rhamnulose <=> ADP + L-Rhamnulose 1-phosphate (R03014, EC 2.7.1.5). Catalysed by rhamnulokinase: rhaB (ECIAI1_4109).
  L-Rhamnulose 1-phosphate <=> (S)-Lactaldehyde + Glycerone phosphate. L-Rhamnulose 1-phosphate <=> Glycerone phosphate + (S)-Lactaldehyde (R02263, EC 4.1.2.19). Catalysed by rhamnulose-1-phosphate aldolase: rhaD (ECIAI1_4107).
  (S)-Lactaldehyde <=> (S)-Lactate. (S)-Lactaldehyde + NAD+ + H2O <=> (S)-Lactate + NADH + H+ (R01446, EC 1.2.1.22). Catalysed by lactaldehyde dehydrogenase / glycolaldehyde dehydrogenase: aldA.
  D-Mannonate <=> D-Fructuronate. D-Mannonate + NAD+ <=> D-Fructuronate + NADH + H+ (R02454, EC 1.1.1.57). Catalysed by fructuronate reductase: ydfI (ECIAI1_1561), uxuB (ECIAI1_4539).
  Trimethylamine N-oxide <=> Trimethylamine. Trimethylamine + 2 Ferricytochrome c + H2O <=> Trimethylamine N-oxide + 2 Ferrocytochrome c + 2 H+ (R02560, EC 1.7.2.3). Catalysed by trimethylamine-N-oxide reductase (cytochrome c): torA (ECIAI1_1040); trimethylamine-N-oxide reductase (cytochrome c): torZ (ECIAI1_1959).
  4-Hydroxyphenylacetate <=> 3,4-Dihydroxyphenylacetate. 4-Hydroxyphenylacetate + Oxygen + NADH + H+ <=> 3,4-Dihydroxyphenylacetate + NAD+ + H2O (R02698, EC 1.14.14.9). Catalysed by 4-hydroxyphenylacetate 3-monooxygenase: hpaB (ECIAI1_4567); flavin reductase (NADH): hpaC (ECIAI1_4566).
  N-Succinyl-LL-2,6-diaminoheptanedioate <=> LL-2,6-Diaminoheptanedioate. N-Succinyl-LL-2,6-diaminoheptanedioate + H2O <=> Succinate + LL-2,6-Diaminoheptanedioate (R02734, EC 3.5.1.18). Catalysed by succinyl-diaminopimelate desuccinylase: dapE (ECIAI1_2520).
  LL-2,6-Diaminoheptanedioate <=> meso-2,6-Diaminoheptanedioate (R02735, EC 5.1.1.7). Catalysed by diaminopimelate epimerase: dapF (ECIAI1_4000).
  meso-2,6-Diaminoheptanedioate <=> L-Lysine. meso-2,6-Diaminoheptanedioate <=> L-Lysine + CO2 (R00451, EC 4.1.1.20). Catalysed by diaminopimelate decarboxylase: lysA (ECIAI1_2948).
  Oxamate + Carbamoyl phosphate <=> Oxalureate. Carbamoyl phosphate + Oxamate <=> Orthophosphate + Oxalureate (R02937, EC 2.1.3.5). Catalysed by oxamate carbamoyltransferase subunit AllF: fdrA (ECIAI1_0520).
  L-Fucose <=> L-Fuculose (R03163, EC 5.3.1.25, 5.3.1.3). Catalysed by L-fucose/D-arabinose isomerase: fucI (ECIAI1_2912).
  L-Fuculose <=> L-Fuculose 1-phosphate. ATP + L-Fuculose <=> ADP + L-Fuculose 1-phosphate (R03241, EC 2.7.1.51). Catalysed by L-fuculokinase: fucK (ECIAI1_2913).
  L-Fuculose 1-phosphate <=> (S)-Lactaldehyde + Glycerone phosphate. L-Fuculose 1-phosphate <=> Glycerone phosphate + (S)-Lactaldehyde (R02262, EC 4.1.2.17). Catalysed by L-fuculose-phosphate aldolase: fucA (ECIAI1_2910).
  D-Fructose <=> D-Fructose 1-phosphate. Protein N(pi)-phospho-L-histidine + D-Fructose <=> Protein histidine + D-Fructose 1-phosphate (R03232, EC 2.7.1.202). Catalysed by fructose PTS system EIIBC or EIIC component: fruA (ECIAI1_2247).
  D-Allose 6-phosphate <=> D-Allulose 6-phosphate (R09030, EC 5.3.1.6). Catalysed by ribose 5-phosphate isomerase B: ECIAI1_4320.
  Geraniol <=> Geranial. Geraniol + NADP+ <=> Geranial + NADPH + H+ (R03581, EC 1.1.1.183). Catalysed by alcohol/geraniol dehydrogenase (NADP+): yjgB.
  7-Methyl-3-oxo-6-octenoyl-CoA <=> 5-Methylhex-4-enoyl-CoA + Acetyl-CoA. 7-Methyl-3-oxo-6-octenoyl-CoA + CoA <=> 5-Methylhex-4-enoyl-CoA + Acetyl-CoA (R08091, EC 2.3.1.16). Catalysed by acetyl-CoA acyltransferase: yfcY, fadA.
  (2E)-5-Methylhexa-2,4-dienoyl-CoA <=> 3-Hydroxy-5-methylhex-4-enoyl-CoA. (2E)-5-Methylhexa-2,4-dienoyl-CoA + H2O <=> 3-Hydroxy-5-methylhex-4-enoyl-CoA (R08093, EC 4.2.1.17). Catalysed by enoyl-CoA hydratase: paaF; 3-hydroxyacyl-CoA dehydrogenase / enoyl-CoA hydratase / 3-hydroxybutyryl-CoA epimerase: yfcX; 3-hydroxyacyl-CoA dehydrogenase / enoyl-CoA hydratase / 3-hydroxybutyryl-CoA epimerase / enoyl-CoA isomerase: fadB.
  3-Hydroxy-5-methylhex-4-enoyl-CoA <=> 5-Methyl-3-oxo-4-hexenoyl-CoA. 3-Hydroxy-5-methylhex-4-enoyl-CoA + NAD+ <=> 5-Methyl-3-oxo-4-hexenoyl-CoA + NADH + H+ (R08094, EC 1.1.1.35). Catalysed by 3-hydroxyacyl-CoA dehydrogenase / enoyl-CoA hydratase / 3-hydroxybutyryl-CoA epimerase: yfcX; 3-hydroxyacyl-CoA dehydrogenase / enoyl-CoA hydratase / 3-hydroxybutyryl-CoA epimerase / enoyl-CoA isomerase: fadB.
  5-Methyl-3-oxo-4-hexenoyl-CoA <=> 3-Methylcrotonyl-CoA. 5-Methyl-3-oxo-4-hexenoyl-CoA + CoA <=> 3-Methylcrotonyl-CoA + Acetyl-CoA (R08095, EC 2.3.1.16). Catalysed by acetyl-CoA acyltransferase: yfcY, fadA.
  O-Phospho-L-serine <=> 3-Phosphonooxypyruvate. O-Phospho-L-serine + 2-Oxoglutarate <=> 3-Phosphonooxypyruvate + L-Glutamate (R04173, EC 2.6.1.52). Catalysed by phosphoserine aminotransferase: serC (ECIAI1_0947).
  2,3,4,5-Tetrahydrodipicolinate <=> (2S,4S)-4-Hydroxy-2,3,4,5-tetrahydrodipicolinate. 2,3,4,5-Tetrahydrodipicolinate + NAD+ + H2O <=> (2S,4S)-4-Hydroxy-2,3,4,5-tetrahydrodipicolinate + NADH + H+ (R04198, EC 1.17.1.8). Catalysed by 4-hydroxy-tetrahydrodipicolinate reductase: dapB (ECIAI1_0032).
  2,3,4,5-Tetrahydrodipicolinate <=> (2S,4S)-4-Hydroxy-2,3,4,5-tetrahydrodipicolinate. 2,3,4,5-Tetrahydrodipicolinate + NADP+ + H2O <=> (2S,4S)-4-Hydroxy-2,3,4,5-tetrahydrodipicolinate + NADPH + H+ (R04199, EC 1.17.1.8). Catalysed by 4-hydroxy-tetrahydrodipicolinate reductase: dapB.
  Protoanemonin <=> cis-Acetylacrylate. Protoanemonin + H2O <=> cis-Acetylacrylate (R05510, EC 3.1.1.45). Catalysed by carboxymethylenebutenolidase: ECIAI1_3149, ysgA (ECIAI1_4025).
  2,3,4,5-Tetrahydrodipicolinate <=> N-Succinyl-2-L-amino-6-oxoheptanedioate. Succinyl-CoA + 2,3,4,5-Tetrahydrodipicolinate + H2O <=> CoA + N-Succinyl-2-L-amino-6-oxoheptanedioate (R04365, EC 2.3.1.117). Catalysed by 2,3,4,5-tetrahydropyridine-2,6-dicarboxylate N-succinyltransferase: dapD (ECIAI1_0163).
  N-Succinyl-LL-2,6-diaminoheptanedioate <=> N-Succinyl-2-L-amino-6-oxoheptanedioate. N-Succinyl-LL-2,6-diaminoheptanedioate + 2-Oxoglutarate <=> N-Succinyl-2-L-amino-6-oxoheptanedioate + L-Glutamate (R04475, EC 2.6.1.17). Catalysed by acetylornithine/N-succinyldiaminopimelate aminotransferase: argD (ECIAI1_3498).
  cis-4-Carboxymethylenebut-2-en-4-olide <=> 2-Maleylacetate. cis-4-Carboxymethylenebut-2-en-4-olide + H2O <=> 2-Maleylacetate (R03893, EC 3.1.1.45). Catalysed by carboxymethylenebutenolidase: ECIAI1_3149, ysgA.
  trans-3-Chloro-2-propene-1-ol <=> trans-3-Chloroallyl aldehyde. trans-3-Chloro-2-propene-1-ol + NAD+ <=> trans-3-Chloroallyl aldehyde + NADH + H+ (R05233, EC 1.1.1.1). Catalysed by S-(hydroxymethyl)glutathione dehydrogenase / alcohol dehydrogenase: frmA; acetaldehyde dehydrogenase / alcohol dehydrogenase: adhE; alcohol dehydrogenase, propanol-preferring: adhP; alcohol dehydrogenase: yiaY.
  cis-3-Chloro-2-propene-1-ol <=> cis-3-Chloroallyl aldehyde. cis-3-Chloro-2-propene-1-ol + NAD+ <=> cis-3-Chloroallyl aldehyde + NADH + H+ (R05234, EC 1.1.1.1). Catalysed by S-(hydroxymethyl)glutathione dehydrogenase / alcohol dehydrogenase: frmA; acetaldehyde dehydrogenase / alcohol dehydrogenase: adhE; alcohol dehydrogenase, propanol-preferring: adhP; alcohol dehydrogenase: yiaY.
  Phenylacetaldehyde <=> Phenylacetic acid. Phenylacetaldehyde + NAD+ + H2O <=> Phenylacetic acid + NADH + H+ (R02536, EC 1.2.1.39). Catalysed by phenylacetaldehyde dehydrogenase: feaB (ECIAI1_1385).
  Benzoylacetyl-CoA <=> Benzoyl-CoA. Benzoylacetyl-CoA + CoA <=> Benzoyl-CoA + Acetyl-CoA (R05506, EC 2.3.1.16). Catalysed by acetyl-CoA acyltransferase: yfcY, fadA.
  3-(2,3-Dihydroxyphenyl)propanoate <=> 2-Hydroxy-6-oxonona-2,4-diene-1,9-dioate. 3-(2,3-Dihydroxyphenyl)propanoate + Oxygen <=> 2-Hydroxy-6-oxonona-2,4-diene-1,9-dioate (R04376, EC 1.13.11.16). Catalysed by 2,3-dihydroxyphenylpropionate 1,2-dioxygenase: mhpB.
  3-(3-Hydroxyphenyl)propanoic acid <=> 3-(2,3-Dihydroxyphenyl)propanoate. 3-(3-Hydroxyphenyl)propanoic acid + Oxygen + NADH + H+ <=> 3-(2,3-Dihydroxyphenyl)propanoate + H2O + NAD+ (R06786, EC 1.14.13.127). Catalysed by 3-(3-hydroxy-phenyl)propionate hydroxylase: mhpA.
  Phenylpropanoate <=> cis-3-(Carboxy-ethyl)-3,5-cyclo-hexadiene-1,2-diol. Phenylpropanoate + Oxygen + NADH + H+ <=> cis-3-(Carboxy-ethyl)-3,5-cyclo-hexadiene-1,2-diol + NAD+ (R06782, EC 1.14.12.19). Catalysed by 3-phenylpropionate/trans-cinnamate dioxygenase subunit alpha: hcaE; 3-phenylpropionate/trans-cinnamate dioxygenase subunit beta: hcaF; 3-phenylpropionate/trans-cinnamate dioxygenase ferredoxin component: hcaC.
  cis-3-(Carboxy-ethyl)-3,5-cyclo-hexadiene-1,2-diol <=> 3-(2,3-Dihydroxyphenyl)propanoate. cis-3-(Carboxy-ethyl)-3,5-cyclo-hexadiene-1,2-diol + NAD+ <=> 3-(2,3-Dihydroxyphenyl)propanoate + NADH + H+ (R06784, EC 1.3.1.87). Catalysed by 2,3-dihydroxy-2,3-dihydrophenylpropionate dehydrogenase: hcaB.
  cis-2-Chloro-4-carboxymethylenebut-2-en-1,4-olide <=> 2-Chloromaleylacetate. cis-2-Chloro-4-carboxymethylenebut-2-en-1,4-olide + H2O <=> 2-Chloromaleylacetate (R05511, EC 3.1.1.45). Catalysed by carboxymethylenebutenolidase: ECIAI1_3149, ysgA.
  trans-4-Carboxymethylenebut-2-en-4-olide <=> 2-Maleylacetate. trans-4-Carboxymethylenebut-2-en-4-olide + H2O <=> 2-Maleylacetate (R06838, EC 3.1.1.45). Catalysed by carboxymethylenebutenolidase: ECIAI1_3149, ysgA.
  D-Mannonate <=> 2-Dehydro-3-deoxy-D-gluconate. D-Mannonate <=> 2-Dehydro-3-deoxy-D-gluconate + H2O (R05606, EC 4.2.1.8). Catalysed by mannonate dehydratase: uxuA (ECIAI1_4538); mannonate dehydratase: rspA (ECIAI1_1631), rspA (ECIAI1_4169).
  2,5-Dichloro-carboxymethylenebut-2-en-4-olide <=> 2,5-Dichloro-4-oxohex-2-enedioate. 2,5-Dichloro-carboxymethylenebut-2-en-4-olide + H2O <=> 2,5-Dichloro-4-oxohex-2-enedioate (R06835, EC 3.1.1.45). Catalysed by carboxymethylenebutenolidase: ECIAI1_3149, ysgA.
  1-Hydroxymethylnaphthalene <=> 1-Naphthaldehyde. 1-Hydroxymethylnaphthalene + NAD+ <=> 1-Naphthaldehyde + NADH + H+ (R06917, EC 1.1.1.1). Catalysed by S-(hydroxymethyl)glutathione dehydrogenase / alcohol dehydrogenase: frmA; acetaldehyde dehydrogenase / alcohol dehydrogenase: adhE; alcohol dehydrogenase, propanol-preferring: adhP; alcohol dehydrogenase: yiaY.
  (2-Naphthyl)methanol <=> 2-Naphthaldehyde. (2-Naphthyl)methanol + NAD+ <=> 2-Naphthaldehyde + NADH + H+ (R06927, EC 1.1.1.1). Catalysed by S-(hydroxymethyl)glutathione dehydrogenase / alcohol dehydrogenase: frmA; acetaldehyde dehydrogenase / alcohol dehydrogenase: adhE; alcohol dehydrogenase, propanol-preferring: adhP; alcohol dehydrogenase: yiaY.
  3-Hydroxy-5-oxohexanoate <=> 3-Hydroxy-5-oxohexanoyl-CoA. 3-Hydroxy-5-oxohexanoate + Acetyl-CoA <=> 3-Hydroxy-5-oxohexanoyl-CoA + Acetate (R07832, EC 2.8.3.8). Catalysed by acetate CoA-transferase: ydiF (ECIAI1_1747).
  Trinitrotoluene <=> 4-Hydroxylamino-2,6-dinitrotoluene. Trinitrotoluene + 2 NADPH + 2 H+ <=> 4-Hydroxylamino-2,6-dinitrotoluene + 2 NADP+ + H2O (R08014, EC 1.-.-.-). Catalysed by nitroreductase: nfsA (ECIAI1_0890); nitroreductase / dihydropteridine reductase: nfnB (ECIAI1_0559); N-ethylmaleimide reductase: nemA (ECIAI1_1702).
  2,4-Diamino-6-nitrotoluene <=> 2,4-Diamino-6-hydroxylaminotoluene (R08034, EC 1.12.99.6). Catalysed by hydrogenase large subunit: hyaB (ECIAI1_1014), hybC (ECIAI1_3143); hydrogenase small subunit: hyaA (ECIAI1_1013), hybO (ECIAI1_3146).
  Trinitrotoluene <=> 4-Hydroxylamino-2,6-dinitrotoluene. Trinitrotoluene + 2 NADH + 2 H+ <=> 4-Hydroxylamino-2,6-dinitrotoluene + 2 NAD+ + H2O (R08017, EC 1.-.-.-). Catalysed by nitroreductase: nfsA; nitroreductase / dihydropteridine reductase: nfnB; N-ethylmaleimide reductase: nemA.
  Trinitrotoluene <=> 2-Hydroxylamino-4,6-dinitrotoluene. Trinitrotoluene + 2 NADH + 2 H+ <=> 2-Hydroxylamino-4,6-dinitrotoluene + 2 NAD+ + H2O (R08042, EC 1.-.-.-). Catalysed by nitroreductase: nfsA; nitroreductase / dihydropteridine reductase: nfnB; N-ethylmaleimide reductase: nemA.
  Nerol <=> cis-Citral. Nerol + NADP+ <=> cis-Citral + NADPH + H+ (R08083, EC 1.1.1.183). Catalysed by alcohol/geraniol dehydrogenase (NADP+): yjgB.
  5-Fluoromuconolactone <=> 2-Maleylacetate. 5-Fluoromuconolactone + H2O <=> 2-Maleylacetate + Hydrofluoric acid (R08120, EC 3.1.1.45). Catalysed by carboxymethylenebutenolidase: ECIAI1_3149, ysgA.
  4-Fluoromuconolactone <=> 2-Maleylacetate. 4-Fluoromuconolactone + H2O <=> 2-Maleylacetate + Hydrofluoric acid (R08121, EC 3.1.1.45). Catalysed by carboxymethylenebutenolidase: ECIAI1_3149, ysgA.
  2,3,5-Trichlorodienelactone <=> 2,3,5-Trichloromaleylacetate. 2,3,5-Trichlorodienelactone + H2O <=> 2,3,5-Trichloromaleylacetate (R09136, EC 3.1.1.45). Catalysed by carboxymethylenebutenolidase: ECIAI1_3149, ysgA.
  3-Chloro-2-methyldienelactone <=> 3-Chloro-2-methylmaleylacetate. 3-Chloro-2-methyldienelactone + H2O <=> 3-Chloro-2-methylmaleylacetate (R09220, EC 3.1.1.45). Catalysed by carboxymethylenebutenolidase: ECIAI1_3149, ysgA.
  2-Chloro-5-methyl-cis-dienelactone <=> 2-Chloro-5-methylmaleylacetate. 2-Chloro-5-methyl-cis-dienelactone + H2O <=> 2-Chloro-5-methylmaleylacetate (R09222, EC 3.1.1.45). Catalysed by carboxymethylenebutenolidase: ECIAI1_3149, ysgA.
  (R)-Lactate <=> Methylglyoxal. (R)-Lactate <=> Methylglyoxal + H2O (R09796, EC 4.2.1.130). Catalysed by D-lactate dehydratase / protein deglycase: hchA (ECIAI1_2047).
  Methanesulfonic acid <=> Sulfite. Methanesulfonic acid + Reduced FMN + Oxygen <=> FMN + Sulfite + H2O + Formaldehyde (R10206, EC 1.14.14.34, 1.14.14.5). Catalysed by FMN reductase: ssuE (ECIAI1_0978); alkanesulfonate monooxygenase: ssuD (ECIAI1_0976).
  2-Amino-2-deoxy-D-gluconate <=> D-Glucosaminate-6-phosphate. 2-Amino-2-deoxy-D-gluconate + Protein N(pi)-phospho-L-histidine <=> D-Glucosaminate-6-phosphate + Protein histidine (R10407, EC 2.7.1.203). Catalysed by D-glucosaminate PTS system EIIA component: ECIAI1_3067; D-glucosaminate PTS system EIIB component: ECIAI1_3066; D-glucosaminate PTS system EIIC component: ECIAI1_3065; D-glucosaminate PTS system EIID component: ECIAI1_3064.
  D-Glucosaminate-6-phosphate <=> 2-Dehydro-3-deoxy-6-phospho-D-gluconate. D-Glucosaminate-6-phosphate <=> 2-Dehydro-3-deoxy-6-phospho-D-gluconate + Ammonia (R10408, EC 4.3.1.29). Catalysed by D-glucosaminate-6-phosphate ammonia-lyase: ECIAI1_3063.
  3,24-Dioxocholest-4-en-26-oyl-CoA <=> 3-Oxochol-4-en-24-oyl-CoA. 3,24-Dioxocholest-4-en-26-oyl-CoA + CoA <=> 3-Oxochol-4-en-24-oyl-CoA + Propanoyl-CoA (R13467, EC 2.3.1.16). Catalysed by acetyl-CoA acyltransferase: yfcY, fadA.
  3,22-Dioxochol-4-en-24-oyl-CoA <=> 3-Oxopregnene-20-carboxyl-CoA. 3,22-Dioxochol-4-en-24-oyl-CoA + CoA <=> 3-Oxopregnene-20-carboxyl-CoA + Acetyl-CoA (R13471, EC 2.3.1.16). Catalysed by acetyl-CoA acyltransferase: yfcY, fadA.
  3-[(3aS,4S,5R,7aS)-5-Hydroxy-7a-methyl-1-oxooctahydro-1H-inden-4-yl]-3-oxopropanoyl-CoA <=> (3aS,4S,5R,7aS)-5-Hydroxy-7a-methyl-1-oxooctahydro-1H-indene-4-carboxyl-CoA + Acetyl-CoA. 3-[(3aS,4S,5R,7aS)-5-Hydroxy-7a-methyl-1-oxooctahydro-1H-inden-4-yl]-3-oxopropanoyl-CoA + CoA <=> (3aS,4S,5R,7aS)-5-Hydroxy-7a-methyl-1-oxooctahydro-1H-indene-4-carboxyl-CoA + Acetyl-CoA (R13479, EC 2.3.1.16). Catalysed by acetyl-CoA acyltransferase: yfcY, fadA.
  9-Carboxy-6-methyl-3,7-dioxononanoyl-CoA <=> 7-Carboxy-4-methyl-5-oxoheptanoyl-CoA. 9-Carboxy-6-methyl-3,7-dioxononanoyl-CoA + CoA <=> 7-Carboxy-4-methyl-5-oxoheptanoyl-CoA + Acetyl-CoA (R13483, EC 2.3.1.16). Catalysed by acetyl-CoA acyltransferase: yfcY, fadA.

Other genes on the map:
  kduI (ECIAI1_2953): 5-keto 4-deoxyuronate isomerase [K01815; EC 5.3.1.17]
  fucU (ECIAI1_2914): L-fucose mutarotase [K02431; EC 5.1.3.29]
  torC (ECIAI1_1039): trimethylamine N-oxide (TMAO) reductase I, cytochrome c-type subunit [K03532]
  torD (ECIAI1_1041): chaperone involved in maturation of TorA subunit of trimethylamine N-oxide reductase system I [K03533]
  fdx (ECIAI1_2577): [2Fe-2S] ferredoxin [K04755]
  torY (ECIAI1_1960): TMAO reductase III (TorYZ), cytochrome c-type subunit [K07821]

Modules complete in this genome:
  Pentose phosphate pathway (Pentose phosphate cycle) (M00004)
  Pentose phosphate pathway, oxidative phase, glucose-6P => ribulose-5P (M00006)
  Pentose phosphate pathway, non-oxidative phase, fructose-6P => ribose-5P (M00007)
  Entner-Doudoroff pathway, glucose-6P => glyceraldehyde-3P + pyruvate (M00008)
  Assimilatory sulfate reduction, sulfate => H2S (M00176)
  Homoprotocatechuate degradation, homoprotocatechuate => 2-oxohept-3-enedioate (M00533)
  Trans-cinnamate degradation, trans-cinnamate => acetyl-CoA (M00545)
  Ascorbate degradation, ascorbate => D-xylulose-5P (M00550)
  Dissimilatory nitrate reduction, nitrate => ammonia (M00530)
  Galacturonate degradation, bacteria, galacturonate => pyruvate + glyceraldehyde-3P (M00631)
  Phosphate acetyltransferase-acetate kinase pathway, acetyl-CoA => acetate (M00579)
  CAM (Crassulacean acid metabolism), dark (M00168)
  Phenylacetate degradation, phenylaxetate => acetyl-CoA/succinyl-CoA (M00878)
  Lysine degradation, bacteria, L-lysine => succinate (M00956)
  Methylcitrate cycle (M00982)

Related pathways:
  Glycolysis / Gluconeogenesis; Citrate cycle (TCA cycle); Pentose phosphate pathway; Fructose and mannose metabolism; Ascorbate and aldarate metabolism; Purine metabolism; Glycine, serine and threonine metabolism; Lysine biosynthesis; Lysine degradation; Tyrosine metabolism; Phenylalanine metabolism; Chlorocyclohexane and chlorobenzene degradation; Benzoate degradation; Fluorobenzoate degradation; Phosphonate and phosphinate metabolism; Inositol phosphate metabolism; Pyruvate metabolism; Dioxin degradation; Xylene degradation; Toluene degradation; Chloroalkane and chloroalkene degradation; Naphthalene degradation; Aminobenzoate degradation; Glyoxylate and dicarboxylate metabolism; Nitrotoluene degradation; Methane metabolism; Carbon fixation by Calvin cycle; Other carbon fixation pathways; Vitamin B6 metabolism; Nicotinate and nicotinamide metabolism; Pinene, camphor and geraniol degradation; Nitrogen metabolism; Sulfur metabolism; Caprolactam degradation
